One subsystem of phaeogem Ectocarpus sp2 MALE, a genome-scale metabolic model of Ectocarpus: 7 reactions and 25 genes.

1. (S)-Malate:NADP+ oxidoreductase(oxaloacetate-decarboxylating)
   (S)-malate + NAD+ -> NADH + pyruvate + CO2  (cytosol)
   Genes: (Ecto_sp2_M_contig2849_7760_1) or (Ecto_sp2_M_contig133_2364_1) or (Ecto_sp2_M_contig921_16158_1) or (Ecto_sp2_M_contig14009_2819_1)

2. pyruvate dehydrogenase (NAD+)
   pyruvate + NAD+ + CoA -> acetyl-CoA + CO2 + NADH  (cytosol)
   Genes: (Ecto_sp2_M_contig8244_15230_1) or (Ecto_sp2_M_contig2273_6360_1) or (Ecto_sp2_M_contig26_7211_1)

3. (S)-Malate hydro-lyase
   (S)-malate <-> fumarate + H2O  (cytosol)
   Genes: (Ecto_sp2_M_contig7196_14202_1) or (Ecto_sp2_M_contig680_13780_1) or (Ecto_sp2_M_contig8322_15314_1) or (Ecto_sp2_M_contig2545_7079_1)

4. RXN-14963
   a rhodoquinol + fumarate -> a rhodoquinone + succinate  (cytosol)
   Genes: (Ecto_sp2_M_contig2917_7918_1) or (Ecto_sp2_M_contig9335_16264_1) or (Ecto_sp2_M_contig386_9688_1)

5. Succinate:CoA ligase (ADP-forming)
   succinate + CoA + ATP <-> succinyl-CoA + ADP + phosphate  (cytosol)
   Genes: (Ecto_sp2_M_contig882_15804_1) or (Ecto_sp2_M_contig75_14526_1)

6. (R)-2-Methyl-3-oxopropanoyl-CoA CoA-carbonylmutase
   (R)-methylmalonyl-CoA <-> succinyl-CoA  (cytosol)
   Genes: Ecto_sp2_M_contig9802_16687_1

7. Propanoyl-CoA:carbon-dioxide ligase (ADP-forming)
   ATP + propanoyl-CoA + hydrogencarbonate <-> phosphate + ADP + H+ + (S)-methylmalonyl-CoA  (cytosol)
   Genes: (Ecto_sp2_M_contig5139_11591_1) or (Ecto_sp2_M_contig2892_7860_1) or (Ecto_sp2_M_contig2540_7068_1) or (Ecto_sp2_M_contig2962_8021_1) or (Ecto_sp2_M_contig5139_11591_1 and Ecto_sp2_M_contig2892_7860_1) or (Ecto_sp2_M_contig15699_3710_1) or (Ecto_sp2_M_contig2365_6592_1) or (Ecto_sp2_M_contig6429_13321_1) or (Ecto_sp2_M_contig1290_2124_1)

Genes: Ecto_sp2_M_contig2849_7760_1, Ecto_sp2_M_contig133_2364_1, Ecto_sp2_M_contig921_16158_1, Ecto_sp2_M_contig14009_2819_1, Ecto_sp2_M_contig7196_14202_1, Ecto_sp2_M_contig680_13780_1, Ecto_sp2_M_contig8322_15314_1, Ecto_sp2_M_contig2545_7079_1, Ecto_sp2_M_contig9802_16687_1, Ecto_sp2_M_contig5139_11591_1, Ecto_sp2_M_contig2892_7860_1, Ecto_sp2_M_contig2540_7068_1, Ecto_sp2_M_contig2962_8021_1, Ecto_sp2_M_contig15699_3710_1, Ecto_sp2_M_contig2365_6592_1, Ecto_sp2_M_contig6429_13321_1, Ecto_sp2_M_contig1290_2124_1, Ecto_sp2_M_contig8244_15230_1, Ecto_sp2_M_contig2273_6360_1, Ecto_sp2_M_contig26_7211_1, Ecto_sp2_M_contig2917_7918_1, Ecto_sp2_M_contig9335_16264_1, Ecto_sp2_M_contig386_9688_1, Ecto_sp2_M_contig882_15804_1, Ecto_sp2_M_contig75_14526_1

Subsystem: anaerobic energy metabolism (invertebrates, mitochondrial)